Purine and Pyrimidine Biosynthesis in Achromobacter xylosoxidans
Subsystem of Achromobacter xylosoxidans GCA_029837755.1 (cristalzucsd/Achromobacter_xylosoxidans), a genome-scale metabolic model of Achromobacter xylosoxidans. It holds 27 reactions and 22 genes.
The model file names no subsystems; reactions are grouped by the subsystem or pathway that their identifiers have in BiGG, VMH, KEGG or MetaCyc, so a group may be only a fragment of its pathway.

1. Dihydroorotase (DHORTS), EC 3.5.2.3
   (S)-Dihydroorotate + H2O ⇌ H+ + N-Carbamoyl-L-aspartate  (cytoplasm)
   Genes: G_MDH0521931__46__1
   Rhea 24296, 24298; KEGG R01993; MetaNetX MNXR97428

2. Orotidine-5'-phosphate decarboxylase (OMPDC), EC 4.1.1.23
   H+ + Orotidine 5'-phosphate → UMP + CO2  (cytoplasm)
   Genes: G_MDH0518770__46__1
   Rhea 11597, 11599; KEGG R00965; MetaNetX MNXR102190

3. Orotate phosphoribosyltransferase (ORPT), EC 2.4.2.10
   Orotidine 5'-phosphate + Diphosphate ⇌ 5-Phospho-alpha-D-ribose 1-diphosphate + Orotate  (cytoplasm)
   Genes: G_MDH0524927__46__1
   Rhea 10381, 10383; KEGG R01870; MetaNetX MNXR102231

4. Glutamine phosphoribosyldiphosphate amidotransferase (GLUPRT), EC 2.4.2.14
   L-Glutamine + H2O + 5-Phospho-alpha-D-ribose 1-diphosphate → Diphosphate + L-Glutamate + 5-Phospho-beta-D-ribosylamine  (cytoplasm)
   Genes: G_MDH0523869__46__1 or G_MDH0523869__46__1
   Rhea 14905, 14908; KEGG R01072; MetaNetX MNXR100287

5. Phosphoribosylglycinamide synthase (PRAGSr), EC 6.3.4.13
   ATP + Glycine + 5-Phospho-beta-D-ribosylamine ⇌ H+ + ADP + Phosphate + N1-(5-Phospho-D-ribosyl)glycinamide  (cytoplasm)
   Genes: G_MDH0521519__46__1
   KEGG R04144; MetaNetX MNXR103139

6. Phosphoribosylglycinamide formyltransferase (GARFT), EC 2.1.2.2
   10-Formyltetrahydrofolate + N1-(5-Phospho-D-ribosyl)glycinamide ⇌ H+ + 5,6,7,8-Tetrahydrofolate + N2-Formyl-N1-(5-phospho-D-ribosyl)glycinamide  (cytoplasm)
   Genes: G_MDH0522240__46__1
   Rhea 15053, 15054; KEGG R04325; MetaNetX MNXR99623

7. Phosphoribosylformylglycinamidine synthase (PRFGS), EC 6.3.5.3
   ATP + L-Glutamine + H2O + N2-Formyl-N1-(5-phospho-D-ribosyl)glycinamide → 2-(Formamido)-N1-(5-phospho-D-ribosyl)acetamidine + H+ + ADP + Phosphate + L-Glutamate  (cytoplasm)
   Genes: G_MDH0520330__46__1 or G_MDH0520330__46__1
   Rhea 17132, 17129; MetaNetX MNXR138721

8. Phosphoribosylaminoimidazole synthase (PRAIS), EC 6.3.3.1
   2-(Formamido)-N1-(5-phospho-D-ribosyl)acetamidine + ATP → 2 H+ + ADP + 5-amino-1-(5-phospho-D-ribosyl)imidazole + Phosphate  (cytoplasm)
   Genes: G_MDH0523633__46__1
   Rhea 23033, 23032; MetaNetX MNXR138720

9. Phosphoribosylaminoimidazole carboxylase (AIRC2), EC 6.3.4.18
   5-amino-1-(5-phospho-D-ribosyl)imidazole + ATP + Bicarbonate → H+ + ADP + Phosphate + 5-phosphoribosyl-5-carboxyaminoimidazole  (cytoplasm)
   Genes: G_MDH0522641__46__1
   Rhea 19318, 19320; MetaNetX MNXR95644

10. Phosphoribosylaminoimidazole carboxylase (mutase rxn) (AIRC3), EC 5.4.99.18
   5-amino-1-(5-phospho-D-ribosyl)imidazole-4-carboxylate ⇌ 5-phosphoribosyl-5-carboxyaminoimidazole  (cytoplasm)
   Genes: G_MDH0522640__46__1
   Rhea 13194, 13196; KEGG R07405; MetaNetX MNXR95645

11. Phosphoribosylaminoimidazolecarboxamide formyltransferase (AICART), EC 2.1.2.3
   10-Formyltetrahydrofolate + 5-Amino-1-(5-Phospho-D-ribosyl)imidazole-4-carboxamide ⇌ 5,6,7,8-Tetrahydrofolate + 5-Formamido-1-(5-phospho-D-ribosyl)imidazole-4-carboxamide  (cytoplasm)
   Genes: G_MDH0521626__46__1
   Rhea 22192, 22193; KEGG R04560; MetaNetX MNXR95639

12. IMP cyclohydrolase (IMPC), EC 2.1.2.3, 3.5.4.10
   IMP + H2O ⇌ 5-Formamido-1-(5-phospho-D-ribosyl)imidazole-4-carboxamide  (cytoplasm)
   Genes: G_MDH0521626__46__1
   Rhea 18446, 18445; KEGG R01127; MetaNetX MNXR100783

13. GAR transformylase-T (GART), EC 2.1.2.-
   ATP + Formate + N1-(5-Phospho-D-ribosyl)glycinamide → H+ + ADP + Phosphate + N2-Formyl-N1-(5-phospho-D-ribosyl)glycinamide  (cytoplasm)
   Genes: G_MDH0519612__46__1
   Rhea 24830, 24832; KEGG R06974; MetaNetX MNXR100042

14. Dihydoorotic acid dehydrogenase (quinone8) (DHORD2)
   (S)-Dihydroorotate + Ubiquinone-8 → Ubiquinol-8 + Orotate  (cytoplasm)
   Genes: G_MDH0521656__46__1
   Rhea 28689, 28688; MetaNetX MNXR97418

15. Aspartate carbamoyltransferase (ASPCT), EC 2.1.3.2
   L-Aspartate + Carbamoyl phosphate → H+ + Phosphate + N-Carbamoyl-L-aspartate  (cytoplasm)
   Genes: G_MDH0524801__46__1 or G_MDH0520503__46__1
   Rhea 20015, 20014; KEGG R01397; MetaNetX MNXR96080

16. Phosphoribosylaminoimidazolesuccinocarboxamide synthase (PRASCSi), EC 6.3.2.6
   L-Aspartate + 5-amino-1-(5-phospho-D-ribosyl)imidazole-4-carboxylate + ATP → H+ + ADP + Phosphate + (S)-2-[5-Amino-1-(5-phospho-D-ribosyl)imidazole-4-carboxamido]succinate  (cytoplasm)
   Genes: G_MDH0522637__46__1
   Rhea 22631, 22628; KEGG R04591; MetaNetX MNXR108987

17. Adenylosuccinate lyase (ADSL2r), EC 4.3.2.2
   (S)-2-[5-Amino-1-(5-phospho-D-ribosyl)imidazole-4-carboxamido]succinate ⇌ 5-Amino-1-(5-Phospho-D-ribosyl)imidazole-4-carboxamide + Fumarate  (cytoplasm)
   Genes: G_MDH0520443__46__1
   Rhea 23920, 23923; KEGG R04559; MetaNetX MNXR108966

18. Adenylsuccinate lyase (ADSL1r), EC 4.3.2.2
   N6-(1,2-Dicarboxyethyl)-AMP ⇌ Fumarate + AMP  (cytoplasm)
   Genes: G_MDH0520443__46__1
   Rhea 16854, 16853; KEGG R01083; MetaNetX MNXR95493

19. Fumarate dependent DHORD (DHORDfum), EC 1.3.98.1
   (S)-Dihydroorotate + Fumarate → Orotate + Succinate  (cytoplasm)
   Rhea 30059, 30060; KEGG R01867; MetaNetX MNXR97425

20. Purine Nucleoside Phorphoramidase (PNSPA)
   GMP-N-?-(N-?-acetyl lysine methyl ester) 5'-phosphoramidate + H2O → N-?-acetyl lysine methyl ester + GMP  (cytoplasm)
   Genes: G_MDH0522359__46__1

21. GMP reductase (GMPR), EC 1.7.1.7
   2 H+ + GMP + NADPH → IMP + Ammonium + NADP+  (cytoplasm)
   Genes: G_MDH0520209__46__1
   Rhea 17186, 17188; KEGG R01134; MetaNetX MNXR100382

22. IMP dehydrogenase (IMPD), EC 1.1.1.205
   IMP + NAD+ + H2O → H+ + Xanthosine 5'-phosphate + NADH  (cytoplasm)
   Genes: G_MDH0520209__46__1
   Rhea 11711, 11710; KEGG R01130; MetaNetX MNXR100830

23. GMP synthase (GMPS2), EC 6.3.5.2
   ATP + L-Glutamine + Xanthosine 5'-phosphate + H2O → 2 H+ + Diphosphate + L-Glutamate + GMP + AMP  (cytoplasm)
   Genes: G_MDH0520208__46__1
   Rhea 11680, 11682; KEGG R01231; MetaNetX MNXR100384

24. GMP synthase (GMPS), EC 6.3.5.2
   Ammonium + ATP + Xanthosine 5'-phosphate → 2 H+ + Diphosphate + GMP + AMP  (cytoplasm)
   Genes: G_MDH0520208__46__1
   Rhea 18304, 18303; KEGG R01230; MetaNetX MNXR100383

25. Adenylosuccinate synthase (ADSS), EC 6.3.4.4
   L-Aspartate + IMP + GTP → 2 H+ + Phosphate + GDP + N6-(1,2-Dicarboxyethyl)-AMP  (cytoplasm)
   Genes: G_MDH0521449__46__1
   Rhea 15755, 15756; KEGG R01135; MetaNetX MNXR95495

26. Dihydroorotic acid (menaquinone-8) (DHORD5)
   (S)-Dihydroorotate + Menaquinone 8 → Menaquinol 8 + Orotate  (cytoplasm)
   Rhea 29200, 29201; MetaNetX MNXR97421

27. CTP synthase (glutamine) (CTPS2), EC 6.3.4.2
   ATP + UTP + L-Glutamine + H2O → 2 H+ + CTP + ADP + Phosphate + L-Glutamate  (cytoplasm)
   Genes: G_MDH0523131__46__1
   Rhea 26427, 26429; KEGG R00573; MetaNetX MNXR96945

Genes: G_MDH0521931__46__1, G_MDH0518770__46__1, G_MDH0524927__46__1, G_MDH0521626__46__1, G_MDH0520209__46__1, G_MDH0522640__46__1, G_MDH0520443__46__1, G_MDH0521656__46__1, G_MDH0521449__46__1, G_MDH0524801__46__1, G_MDH0520503__46__1, G_MDH0520208__46__1, G_MDH0521519__46__1, G_MDH0520330__46__1, G_MDH0522641__46__1, G_MDH0522637__46__1, G_MDH0523633__46__1, G_MDH0522359__46__1, G_MDH0522240__46__1, G_MDH0519612__46__1, G_MDH0523869__46__1, G_MDH0523131__46__1